One subsystem of MEint3864Balanced (celawson87/reverseEcology), a genome-scale metabolic model of an organism or community that the file does not name: 7 reactions and 6 genes.

1. GMP:pyrophosphate phosphoribosyltransferase, EC 2.4.2.7, 2.4.2.8, 2.4.2.22
   PPi + GMP → Guanine + PRPP  (cytoplasm)
   Genes: kb|g.236119.CDS.728 or kb|g.236119.CDS.338

2. ATP:AMP phosphotransferase, EC 2.7.4.11, 2.7.4.3
   ATP + dAMP ⇌ ADP + dADP  (cytoplasm)
   Genes: kb|g.236119.CDS.549

3. IMP:pyrophosphate phosphoribosyltransferase, EC 2.4.2.8
   PPi + IMP → PRPP + HYXN  (cytoplasm)
   Genes: kb|g.236119.CDS.728

4. IMP:NAD+ oxidoreductase, EC 1.1.1.205
   NAD + H2O + IMP ⇌ H+ + NADH + XMP  (cytoplasm)
   Genes: kb|g.236119.CDS.130 or kb|g.236119.CDS.131 or kb|g.236119.CDS.720

5. XMP:pyrophosphate phosphoribosyltransferase, EC 2.4.2.22, 2.4.2.8
   PPi + XMP → XAN + PRPP  (cytoplasm)
   Genes: kb|g.236119.CDS.728 or kb|g.236119.CDS.338

6. adenylate kinase (Inorganic triphosphate), EC 2.7.4.3
   H+ + AMP + Triphosphate ⇌ ADP + PPi  (cytoplasm)
   Genes: kb|g.236119.CDS.549

7. ATP:AMP phosphotransferase, EC 2.7.4.3
   ATP + AMP ⇌ 2 ADP  (cytoplasm)
   Genes: kb|g.236119.CDS.549

Genes: kb|g.236119.CDS.728, kb|g.236119.CDS.338, kb|g.236119.CDS.549, kb|g.236119.CDS.130, kb|g.236119.CDS.131, kb|g.236119.CDS.720

Subsystem: Purine conversions